Cardiolipin Biosynthesis CL(i-13:0/i-18:0/a-17:0/a-13:0) (SMP0058894, PW059826)

Organism: Homo sapiens
Category: Disease

Summary:
Cardiolipin (CL) is an important component of the inner mitochondrial membrane where it constitutes about 20% of the total lipid composition. It is essential for the optimal function of numerous enzymes that are involved in mitochondrial energy metabolism. (Wikipedia) Cardiolipin biosynthesis occurs mainly in the mitochondria, but there also exists an alternative synthesis route for CDP-diacylglycerol that takes place in the endoplasmic reticulum. This second route may supplement this pathway. All membrane-localized enzymes are coloured dark green in the image. First, dihydroxyacetone phosphate (or glycerone phosphate) from glycolysis is used by the cytosolic enzyme glycerol-3-phosphate dehydrogenase [NAD(+)] to synthesize sn-glycerol 3-phosphate. Second, the mitochondrial outer membrane enzyme glycerol-3-phosphate acyltransferase esterifies an acyl-group to the sn-1 position of sn-glycerol 3-phosphate to form 1-acyl-sn-glycerol 3-phosphate (lysophosphatidic acid or LPA). Third, the enzyme 1-acyl-sn-glycerol-3-phosphate acyltransferase converts LPA into phosphatidic acid (PA or 1,2-diacyl-sn-glycerol 3-phosphate) by esterifying an acyl-group to the sn-2 position of the glycerol backbone. PA is then transferred to the inner mitochondrial membrane to continue cardiolipin synthesis. Fourth, magnesium-dependent phosphatidate cytidylyltransferase catalyzes the conversion of PA into CDP-diacylglycerol. Fifth, CDP-diacylglycerol--glycerol-3-phosphate 3-phosphatidyltransferase synthesizes phosphatidylglycerophosphate (PGP). Sixth, phosphatidylglycerophosphatase and protein-tyrosine phosphatase dephosphorylates PGP to form phosphatidylglycerol (PG). Last, cardiolipin synthase catalyzes the synthesis of cardiolipin by transferring a phosphatidyl group from a second CDP-diacylglycerol to PG. It requires a divalent metal cation cofactor. Newly synthesized cardiolipins undergo remodeling, a process carried out by the enzyme tafazzin. A mutated tafazzin gene disrupts this post-synthetic remodeling and causes Barth syndrome (BTHS), an X-linked human disease (PMID: 16973164). BTHS patients seem to lack acyl specificity and consequently, many potential cardiolipin species can exist (PMID: 16226238).

Reactions and transport:
1. NADH + Dihydroxyacetone phosphate + Hydrogen Ion => NAD + Glycerol 3-phosphate; catalysed by Glycerol-3-phosphate dehydrogenase [NAD(+)], cytoplasmic (GPD1)
2. Isotridecanoyl-CoA + Glycerol 3-phosphate => Coenzyme A + LPA(i-13:0/0:0); catalysed by Glycerol-3-phosphate acyltransferase 1, mitochondrial (GPAM)
3. LPA(i-13:0/0:0) + Isooctadecanoyl-CoA => Coenzyme A + PA(i-13:0/i-18:0); catalysed by 1-acyl-sn-glycerol-3-phosphate acyltransferase epsilon (AGPAT5)
4. Cytidine triphosphate + PA(i-13:0/i-18:0) => CDP-DG(i-13:0/i-18:0) + Pyrophosphate; catalysed by Phosphatidate cytidylyltransferase 2 (CDS2); EC 2.7.7.41
5. CDP-DG(i-13:0/i-18:0) + Glycerol 3-phosphate => Cytidine monophosphate + PGP(i-13:0/i-18:0); catalysed by CDP-diacylglycerol--glycerol-3-phosphate 3-phosphatidyltransferase, mitochondrial (PGS1); EC 2.7.8.5
6. PGP(i-13:0/i-18:0) + Water => PG(i-13:0/i-18:0) + Phosphate; catalysed by Phosphatidylglycerophosphatase and protein-tyrosine phosphatase 1 (PTPMT1)
7. PG(i-13:0/i-18:0) + CDP-DG(a-17:0/a-13:0) => Cytidine monophosphate + CL(i-13:0/i-18:0/a-17:0/a-13:0); catalysed by Cardiolipin synthase (CRLS1)

Linked pathways:
Glycolysis via Dihydroxyacetone phosphate

Proteins:
Phosphatidate cytidylyltransferase 2 (CDS2, O95674); Cardiolipin synthase (CRLS1, Q9UJA2); CDP-diacylglycerol--glycerol-3-phosphate 3-phosphatidyltransferase, mitochondrial (PGS1, Q32NB8); Glycerol-3-phosphate acyltransferase 1, mitochondrial (GPAM, Q9HCL2); Glycerol-3-phosphate dehydrogenase [NAD(+)], cytoplasmic (GPD1, P21695); Phosphatidylglycerophosphatase and protein-tyrosine phosphatase 1 (PTPMT1, Q8WUK0); 1-acyl-sn-glycerol-3-phosphate acyltransferase epsilon (AGPAT5, Q9NUQ2)

Metabolites:
CDP-DG(a-17:0/a-13:0); CDP-DG(i-13:0/i-18:0); CL(i-13:0/i-18:0/a-17:0/a-13:0); Coenzyme A; Cytidine monophosphate; Cytidine triphosphate; Dihydroxyacetone phosphate; Glycerol 3-phosphate; Hydrogen Ion; Isooctadecanoyl-CoA; Isotridecanoyl-CoA; LPA(i-13:0/0:0); NAD; NADH; PA(i-13:0/i-18:0); PG(i-13:0/i-18:0); PGP(i-13:0/i-18:0); Phosphate; Pyrophosphate; Water

References:
PMID 16678169, PMID 21173190, PMID 22409430, PMID 18238778, PMID 16460752, PMID 24549054, PMID 7772607, PMID 14702039, PMID 17974005